Terpenoid backbone biosynthesis in an organism or community that the file does not name
Subsystem of TBepi2754 (joshamilton/Hamilton_acI_2017), a genome-scale metabolic model of an organism or community that the file does not name. It holds 10 reactions and 6 genes.
The model file names no subsystems; reactions are grouped by the subsystem or pathway that their identifiers have in BiGG, VMH, KEGG or MetaCyc, so a group may be only a fragment of its pathway.

1. ATP: 4-(Cytidine 5'-diphospho)-2-C-methyl-D-erythritol, EC 2.7.1.148
   4--cytidine5-diphospho-2-C-methyl-D-erythritol ⇌ 2-phospho-4--cytidine5-diphospho-2-C-methyl-D-erythritol  (cytosol)
   Genes: TBepi2754_CDS_2092

2. 2-Phospho-4-(cytidine 5'-diphospho)-2-C-methyl-D-erythritol, EC 4.6.1.12
   2-phospho-4--cytidine5-diphospho-2-C-methyl-D-erythritol ⇌ CMP + 2-C-methyl-D-erythritol2-4-cyclodiphosphate  (cytosol)
   Genes: TBepi2754_CDS_1893

3. isopentenyl-diphosphate:NAD(P)+ oxidoreductase, EC 1.17.1.2
   1-Hydroxy-2-methyl-2-butenyl 4-diphosphate → Isopentenyldiphosphate  (cytosol)
   Genes: TBepi2754_CDS_2239

4. trans,trans-Farnesyl-diphosphate:isopentenyl-diphosphate, EC 2.5.1.29
   Isopentenyldiphosphate + Farnesyldiphosphate → Geranylgeranyl diphosphate  (cytosol)
   Genes: TBepi2754_CDS_2074 or TBepi2754_CDS_2430

5. Geranyl-diphosphate:isopentenyl-diphosphate geranyltrans-transferase, EC 2.5.1.10
   Isopentenyldiphosphate + Geranyldiphosphate → Farnesyldiphosphate  (cytosol)
   Genes: TBepi2754_CDS_2074 or unknown genes and TBepi2754_CDS_2430 and unknown gene)

6. Dimethylallyl-diphosphate:isopentenyl-diphosphate, EC 2.5.1.1
   Isopentenyldiphosphate + DMAPP → Geranyldiphosphate  (cytosol)
   Genes: unknown genes and TBepi2754_CDS_2430 and unknown gene

7. dimethyallyl diphosphate:NADP+ oxidoreductase, EC 1.17.1.2
   1-Hydroxy-2-methyl-2-butenyl 4-diphosphate → DMAPP  (cytosol)
   Genes: TBepi2754_CDS_2239

8. 1-Deoxy-D-xylulose-5-phosphate isomeroreductase, EC 1.1.1.267
   2-C-methyl-D-erythritol4-phosphate ⇌ 1-deoxy-D-xylulose5-phosphate  (cytosol)
   Genes: TBepi2754_CDS_1397

9. 1-hydroxy-2-methyl-2-(E)-butenyl 4-diphosphate reductase (ipdp), EC 1.17.1.2
   1-Hydroxy-2-methyl-2-butenyl 4-diphosphate → Isopentenyldiphosphate  (cytosol)
   Genes: TBepi2754_CDS_2239

10. 1-hydroxy-2-methyl-2-(E)-butenyl 4-diphosphate reductase (dmpp), EC 1.17.1.2
   1-Hydroxy-2-methyl-2-butenyl 4-diphosphate → DMAPP  (cytosol)
   Genes: TBepi2754_CDS_2239

Genes: TBepi2754_CDS_1893, TBepi2754_CDS_2074, TBepi2754_CDS_2430, TBepi2754_CDS_2092, TBepi2754_CDS_2239, TBepi2754_CDS_1397